KBase model GCF_002215215.1: Transport
Organism: Granulosicoccus antarcticus IMCC3135
61 reactions and 137 genes.
The model file names no subsystems; reactions are grouped by the subsystem or pathway that their identifiers have in BiGG, VMH, KEGG or MetaCyc, so a group may be only a fragment of its pathway.

1. Transport of dicarboxylates, extracellular (rxn05561_c0), EC 2.A.56.-.-
   H+ [extracellular space] + Fumarate [extracellular space] ⇌ H+ [cytosol] + Fumarate [cytosol]
   Genes: IMCC3135_RS29965 and IMCC3135_RS25530 and IMCC3135_RS02485 and IMCC3135_RS10785 and IMCC3135_RS07065 and IMCC3135_RS26860 and IMCC3135_RS19760 and IMCC3135_RS19910 and IMCC3135_RS09700 and IMCC3135_RS04255 and IMCC3135_RS09205 and IMCC3135_RS28325 and IMCC3135_RS00175 and IMCC3135_RS14925 and IMCC3135_RS26485 and IMCC3135_RS23955 and IMCC3135_RS19715 and IMCC3135_RS29460 and IMCC3135_RS14565 and IMCC3135_RS18550 and IMCC3135_RS31325 and IMCC3135_RS18625 and IMCC3135_RS09430 and IMCC3135_RS13715 and IMCC3135_RS15040 and IMCC3135_RS25765 and IMCC3135_RS19010 and IMCC3135_RS05420

2. Transport of succinate, extracellular (rxn05654_c0), EC 2.A.56.-.-
   Succinate [extracellular space] + H+ [extracellular space] ⇌ Succinate [cytosol] + H+ [cytosol]
   Genes: IMCC3135_RS29965 and IMCC3135_RS25530 and IMCC3135_RS02485 and IMCC3135_RS10785 and IMCC3135_RS07065 and IMCC3135_RS26860 and IMCC3135_RS19760 and IMCC3135_RS19910 and IMCC3135_RS09700 and IMCC3135_RS04255 and IMCC3135_RS09205 and IMCC3135_RS28325 and IMCC3135_RS00175 and IMCC3135_RS14925 and IMCC3135_RS26485 and IMCC3135_RS23955 and IMCC3135_RS19715 and IMCC3135_RS29460 and IMCC3135_RS14565 and IMCC3135_RS09430 and IMCC3135_RS31325 and IMCC3135_RS18625 and IMCC3135_RS18550 and IMCC3135_RS13715 and IMCC3135_RS15040 and IMCC3135_RS25765 and IMCC3135_RS19010 and IMCC3135_RS05420

3. Lead (Pb+2) ABC transporter (rxn10344_c0)
   H2O [cytosol] + ATP [cytosol] + Pb [cytosol] → ADP [cytosol] + Phosphate [cytosol] + H+ [cytosol] + Pb [extracellular space]
   Genes: IMCC3135_RS17665 and IMCC3135_RS33685 and IMCC3135_RS16190 and IMCC3135_RS32900

4. oligopeptide-transporting ATPase (rxn05542_c0), EC 3.6.3.23, 3.A.1.5.-
   H2O [cytosol] + ATP [cytosol] + L-alanylglycine [extracellular space] → ADP [cytosol] + Phosphate [cytosol] + H+ [cytosol] + L-alanylglycine [cytosol]
   Genes: (IMCC3135_RS08550 and IMCC3135_RS29210 and IMCC3135_RS19670 and IMCC3135_RS30225) or (IMCC3135_RS14635 and IMCC3135_RS20355 and IMCC3135_RS31380 and IMCC3135_RS26495 and IMCC3135_RS28000) or (IMCC3135_RS19665 and IMCC3135_RS20350 and IMCC3135_RS30230 and IMCC3135_RS08545 and IMCC3135_RS13320) or (IMCC3135_RS33035 and IMCC3135_RS08530 and IMCC3135_RS13330 and IMCC3135_RS00820) or (IMCC3135_RS26505 and IMCC3135_RS28110 and IMCC3135_RS13165 and IMCC3135_RS14625 and IMCC3135_RS14720 and IMCC3135_RS20370)

5. Dipeptide transport via ABC system (ala-thr) (rxn05545_c0), EC 3.A.1.5.-
   H2O [cytosol] + ATP [cytosol] + ala-L-Thr-L [extracellular space] → ADP [cytosol] + Phosphate [cytosol] + H+ [cytosol] + ala-L-Thr-L [cytosol]
   Genes: (IMCC3135_RS08550 and IMCC3135_RS29210 and IMCC3135_RS19670 and IMCC3135_RS30225) or (IMCC3135_RS14635 and IMCC3135_RS20355 and IMCC3135_RS31380 and IMCC3135_RS26495 and IMCC3135_RS28000) or (IMCC3135_RS19665 and IMCC3135_RS20350 and IMCC3135_RS30230 and IMCC3135_RS08545 and IMCC3135_RS13320) or (IMCC3135_RS33035 and IMCC3135_RS08530 and IMCC3135_RS13330 and IMCC3135_RS00820) or (IMCC3135_RS26505 and IMCC3135_RS28110 and IMCC3135_RS13165 and IMCC3135_RS14625 and IMCC3135_RS14720 and IMCC3135_RS20370)

6. phosphate ABC transporter permease protein (rxn11268_c0)
   PPi [cytosol] + H+ [cytosol] → PPi [extracellular space] + H+ [extracellular space]
   Genes: IMCC3135_RS23455

7. Dipeptide transport via ABC system (ala-glu) (rxn05541_c0), EC 3.A.1.5.-
   H2O [cytosol] + ATP [cytosol] + ala-L-glu-L [extracellular space] → ADP [cytosol] + Phosphate [cytosol] + H+ [cytosol] + ala-L-glu-L [cytosol]
   Genes: (IMCC3135_RS29210 and IMCC3135_RS08550 and IMCC3135_RS30225 and IMCC3135_RS19670) or (IMCC3135_RS14635 and IMCC3135_RS20355 and IMCC3135_RS31380 and IMCC3135_RS26495 and IMCC3135_RS28000) or (IMCC3135_RS19665 and IMCC3135_RS20350 and IMCC3135_RS30230 and IMCC3135_RS08545 and IMCC3135_RS13320) or (IMCC3135_RS33035 and IMCC3135_RS08530 and IMCC3135_RS13330 and IMCC3135_RS00820) or (IMCC3135_RS28110 and IMCC3135_RS26505 and IMCC3135_RS13165 and IMCC3135_RS14625 and IMCC3135_RS14720 and IMCC3135_RS20370)

8. salicin transport via PEP:Pyr PTS (rxn05647_c0)
   Phosphoenolpyruvate [cytosol] + Salicin [extracellular space] ⇌ Pyruvate [cytosol] + Salicin-6P [cytosol]
   Genes: IMCC3135_RS29055

9. oligopeptide-transporting ATPase (rxn05539_c0), EC 3.6.3.23, 3.A.1.5.-
   H2O [cytosol] + ATP [cytosol] + Cys-Gly [extracellular space] → ADP [cytosol] + Phosphate [cytosol] + H+ [cytosol] + Cys-Gly [cytosol]
   Genes: (IMCC3135_RS29210 and IMCC3135_RS08550 and IMCC3135_RS30225 and IMCC3135_RS19670) or (IMCC3135_RS14635 and IMCC3135_RS20355 and IMCC3135_RS31380 and IMCC3135_RS26495 and IMCC3135_RS28000) or (IMCC3135_RS19665 and IMCC3135_RS20350 and IMCC3135_RS30230 and IMCC3135_RS08545 and IMCC3135_RS13320) or (IMCC3135_RS33035 and IMCC3135_RS08530 and IMCC3135_RS13330 and IMCC3135_RS00820) or (IMCC3135_RS26505 and IMCC3135_RS28110 and IMCC3135_RS13165 and IMCC3135_RS14625 and IMCC3135_RS14720 and IMCC3135_RS20370)

10. transport of (r)-3-hydroxybutanoate [extraorganism-cytosol](passive) (rxn12405_c0)
   (R)-3-Hydroxybutanoate [extracellular space] ⇌ (R)-3-Hydroxybutanoate [cytosol]
   Genes: IMCC3135_RS17185

11. Ammonia transport via diffusion (rxn05466_c0)
   NH3 [extracellular space] ⇌ NH3 [cytosol]
   Genes: IMCC3135_RS03500 and IMCC3135_RS31265

12. hexanesulfonate transport via ABC system (rxn05585_c0)
   H2O [cytosol] + ATP [cytosol] + hexanesulfonate [extracellular space] → ADP [cytosol] + Phosphate [cytosol] + H+ [cytosol] + hexanesulfonate [cytosol]
   Genes: IMCC3135_RS00535

13. oligopeptide-transporting ATPase (rxn05535_c0), EC 3.6.3.23, 3.A.1.5.-
   H2O [cytosol] + ATP [cytosol] + Gly-Met [extracellular space] → ADP [cytosol] + Phosphate [cytosol] + H+ [cytosol] + Gly-Met [cytosol]
   Genes: (IMCC3135_RS08550 and IMCC3135_RS19670 and IMCC3135_RS29210 and IMCC3135_RS30225) or (IMCC3135_RS14635 and IMCC3135_RS20355 and IMCC3135_RS31380 and IMCC3135_RS26495 and IMCC3135_RS28000) or (IMCC3135_RS19665 and IMCC3135_RS20350 and IMCC3135_RS30230 and IMCC3135_RS08545 and IMCC3135_RS13320) or (IMCC3135_RS33035 and IMCC3135_RS13330 and IMCC3135_RS08530 and IMCC3135_RS00820) or (IMCC3135_RS26505 and IMCC3135_RS28110 and IMCC3135_RS13165 and IMCC3135_RS14625 and IMCC3135_RS14720 and IMCC3135_RS20370)

14. cytochrome oxidase bo3 (ubiquinol-8: 2.5 protons) (rxn10113_c0)
   0.5 O2 [cytosol] + 2.5 H+ [cytosol] + Ubiquinol-8 [cytosol] → H2O [cytosol] + 2.5 H+ [extracellular space] + Ubiquinone-8 [cytosol]
   Genes: IMCC3135_RS27885 or IMCC3135_RS27875 or IMCC3135_RS27870 or IMCC3135_RS27880 or (IMCC3135_RS25585 and IMCC3135_RS25590) or (IMCC3135_RS13615 and IMCC3135_RS11275) or (IMCC3135_RS28940 and IMCC3135_RS10435 and IMCC3135_RS28935) or (IMCC3135_RS25575 and IMCC3135_RS25580)

15. Hexadecanoate transport via proton symport (rxn10162_c0)
   H+ [extracellular space] + Palmitate [extracellular space] ⇌ H+ [cytosol] + Palmitate [cytosol]
   Genes: IMCC3135_RS23090

16. oligopeptide-transporting ATPase (rxn05533_c0), EC 3.6.3.23, 3.A.1.5.-
   H2O [cytosol] + ATP [cytosol] + ala-L-asp-L [extracellular space] → ADP [cytosol] + Phosphate [cytosol] + H+ [cytosol] + ala-L-asp-L [cytosol]
   Genes: (IMCC3135_RS29210 and IMCC3135_RS08550 and IMCC3135_RS30225 and IMCC3135_RS19670) or (IMCC3135_RS14635 and IMCC3135_RS20355 and IMCC3135_RS31380 and IMCC3135_RS26495 and IMCC3135_RS28000) or (IMCC3135_RS19665 and IMCC3135_RS20350 and IMCC3135_RS30230 and IMCC3135_RS08545 and IMCC3135_RS13320) or (IMCC3135_RS33035 and IMCC3135_RS13330 and IMCC3135_RS08530 and IMCC3135_RS00820) or (IMCC3135_RS26505 and IMCC3135_RS28110 and IMCC3135_RS13165 and IMCC3135_RS14625 and IMCC3135_RS14720 and IMCC3135_RS20370)

17. Gly-Phe ABC transporters (rxn12850_c0), EC 3.A.1.5.-
   H2O [cytosol] + ATP [cytosol] + Gly-Phe [extracellular space] → ADP [cytosol] + Phosphate [cytosol] + H+ [cytosol] + Gly-Phe [cytosol]
   Genes: (IMCC3135_RS08550 and IMCC3135_RS29210 and IMCC3135_RS19670 and IMCC3135_RS30225) or (IMCC3135_RS14635 and IMCC3135_RS20355 and IMCC3135_RS31380 and IMCC3135_RS26495 and IMCC3135_RS28000) or (IMCC3135_RS19665 and IMCC3135_RS20350 and IMCC3135_RS30230 and IMCC3135_RS08545 and IMCC3135_RS13320) or (IMCC3135_RS33035 and IMCC3135_RS08530 and IMCC3135_RS13330 and IMCC3135_RS00820) or (IMCC3135_RS26505 and IMCC3135_RS28110 and IMCC3135_RS13165 and IMCC3135_RS14625 and IMCC3135_RS14720 and IMCC3135_RS20370)

18. SERt2 (rxn05307_c0), EC 2.A.42.-.-
   L-Serine [extracellular space] + H+ [extracellular space] ⇌ L-Serine [cytosol] + H+ [cytosol]
   Genes: IMCC3135_RS23875

19. L-alanine transport in via proton symport (rxn05496_c0)
   L-Alanine [extracellular space] + H+ [extracellular space] ⇌ L-Alanine [cytosol] + H+ [cytosol]
   Genes: IMCC3135_RS26345

20. Gly-Cys ABC transporters (rxn12848_c0), EC 3.A.1.5.-
   H2O [cytosol] + ATP [cytosol] + Gly-Cys [extracellular space] → ADP [cytosol] + Phosphate [cytosol] + H+ [cytosol] + Gly-Cys [cytosol]
   Genes: (IMCC3135_RS29210 and IMCC3135_RS08550 and IMCC3135_RS30225 and IMCC3135_RS19670) or (IMCC3135_RS14635 and IMCC3135_RS20355 and IMCC3135_RS31380 and IMCC3135_RS26495 and IMCC3135_RS28000) or (IMCC3135_RS19665 and IMCC3135_RS20350 and IMCC3135_RS30230 and IMCC3135_RS08545 and IMCC3135_RS13320) or (IMCC3135_RS33035 and IMCC3135_RS13330 and IMCC3135_RS08530 and IMCC3135_RS00820) or (IMCC3135_RS28110 and IMCC3135_RS26505 and IMCC3135_RS13165 and IMCC3135_RS14625 and IMCC3135_RS14720 and IMCC3135_RS20370)

21. oligopeptide-transporting ATPase (rxn05547_c0), EC 3.6.3.23, 3.A.1.5.-
   H2O [cytosol] + ATP [cytosol] + Gly-Gln [extracellular space] → ADP [cytosol] + Phosphate [cytosol] + H+ [cytosol] + Gly-Gln [cytosol]
   Genes: (IMCC3135_RS08550 and IMCC3135_RS29210 and IMCC3135_RS19670 and IMCC3135_RS30225) or (IMCC3135_RS14635 and IMCC3135_RS20355 and IMCC3135_RS31380 and IMCC3135_RS26495 and IMCC3135_RS28000) or (IMCC3135_RS19665 and IMCC3135_RS20350 and IMCC3135_RS30230 and IMCC3135_RS08545 and IMCC3135_RS13320) or (IMCC3135_RS33035 and IMCC3135_RS08530 and IMCC3135_RS13330 and IMCC3135_RS00820) or (IMCC3135_RS28110 and IMCC3135_RS26505 and IMCC3135_RS13165 and IMCC3135_RS14625 and IMCC3135_RS14720 and IMCC3135_RS20370)

22. iron (III) dicitrate transport via ABC system (rxn05557_c0)
   H2O [cytosol] + ATP [cytosol] + 2 Citrate [extracellular space] + fe3 [extracellular space] → ADP [cytosol] + Phosphate [cytosol] + H+ [cytosol] + 2 Citrate [cytosol] + fe3 [cytosol]
   Genes: IMCC3135_RS07280

23. ATP phosphohydrolase (vitamin B12-importing) (rxn05515_c0), EC 3.6.3.33
   H2O [cytosol] + ATP [cytosol] + Vitamin B12r [extracellular space] → ADP [cytosol] + Phosphate [cytosol] + H+ [cytosol] + Vitamin B12r [cytosol]
   Genes: IMCC3135_RS04135 and IMCC3135_RS08480 and IMCC3135_RS24040 and IMCC3135_RS04140 and IMCC3135_RS08485

24. D-alanine transport via proton symport (rxn05494_c0), EC 2.A.3.1.-
   H+ [extracellular space] + D-Alanine [extracellular space] ⇌ H+ [cytosol] + D-Alanine [cytosol]
   Genes: IMCC3135_RS26345

25. monosaccharide-transporting ATPase (rxn05549_c0), EC 3.6.3.17
   H2O [cytosol] + ATP [cytosol] + Thyminose [extracellular space] → ADP [cytosol] + Phosphate [cytosol] + H+ [cytosol] + Thyminose [cytosol]
   Genes: IMCC3135_RS03220 and IMCC3135_RS03225 and IMCC3135_RS08880 and IMCC3135_RS18705 and IMCC3135_RS28485 and IMCC3135_RS05970 and IMCC3135_RS09365 and IMCC3135_RS08885 and IMCC3135_RS08870 and IMCC3135_RS30915 and IMCC3135_RS03215 and IMCC3135_RS18710 and IMCC3135_RS05975 and IMCC3135_RS18700 and IMCC3135_RS33450 and IMCC3135_RS28490 and IMCC3135_RS02155 and IMCC3135_RS30910 and IMCC3135_RS15810 and IMCC3135_RS28060 and IMCC3135_RS02150 and IMCC3135_RS30825 and IMCC3135_RS30830 and IMCC3135_RS02145 and IMCC3135_RS15805

26. Inorganic phosphate transporter (rxn05312_c0), EC 2.A.20.-.-
   Phosphate [cytosol] + H+ [cytosol] → Phosphate [extracellular space] + H+ [extracellular space]
   Genes: IMCC3135_RS23455

27. L-tryptophan transport in via proton symport (rxn05663_c0), EC 2.A.3.1.-
   L-Tryptophan [extracellular space] + H+ [extracellular space] ⇌ L-Tryptophan [cytosol] + H+ [cytosol]
   Genes: IMCC3135_RS15165

28. Gly-Try ABC transporters (rxn12851_c0), EC 3.A.1.5.-
   H2O [cytosol] + ATP [cytosol] + Gly-Tyr [extracellular space] → ADP [cytosol] + Phosphate [cytosol] + H+ [cytosol] + Gly-Tyr [cytosol]
   Genes: (IMCC3135_RS08550 and IMCC3135_RS19670 and IMCC3135_RS29210 and IMCC3135_RS30225) or (IMCC3135_RS14635 and IMCC3135_RS20355 and IMCC3135_RS31380 and IMCC3135_RS26495 and IMCC3135_RS28000) or (IMCC3135_RS19665 and IMCC3135_RS20350 and IMCC3135_RS30230 and IMCC3135_RS08545 and IMCC3135_RS13320) or (IMCC3135_RS33035 and IMCC3135_RS08530 and IMCC3135_RS13330 and IMCC3135_RS00820) or (IMCC3135_RS26505 and IMCC3135_RS28110 and IMCC3135_RS13165 and IMCC3135_RS14625 and IMCC3135_RS14720 and IMCC3135_RS20370)

29. Proton sodium antiport (rxn05209_c0)
   H+ [cytosol] + Na+ [extracellular space] ⇌ H+ [extracellular space] + Na+ [cytosol]
   Genes: IMCC3135_RS23045 or IMCC3135_RS28430 or (IMCC3135_RS22945 and IMCC3135_RS02405 and IMCC3135_RS17410)

30. Tetradecanoate transport via proton symport (rxn10163_c0)
   H+ [extracellular space] + Myristic acid [extracellular space] ⇌ H+ [cytosol] + Myristic acid [cytosol]
   Genes: IMCC3135_RS23090

31. cobalt transport in/out via permease (no H+) (rxn10474_c0)
   Co2+ [cytosol] ⇌ Co2+ [extracellular space]
   Genes: IMCC3135_RS00135

32. chlorideion transport out via diffusion (rxn10473_c0)
   Cl- [cytosol] ⇌ Cl- [extracellular space]
   Genes: IMCC3135_RS29280

33. oligopeptide-transporting ATPase (rxn05544_c0), EC 3.6.3.23, 3.A.1.5.-
   H2O [cytosol] + ATP [cytosol] + Ala-Leu [extracellular space] → ADP [cytosol] + Phosphate [cytosol] + H+ [cytosol] + Ala-Leu [cytosol]
   Genes: (IMCC3135_RS08550 and IMCC3135_RS29210 and IMCC3135_RS19670 and IMCC3135_RS30225) or (IMCC3135_RS14635 and IMCC3135_RS20355 and IMCC3135_RS31380 and IMCC3135_RS26495 and IMCC3135_RS28000) or (IMCC3135_RS19665 and IMCC3135_RS20350 and IMCC3135_RS30230 and IMCC3135_RS08545 and IMCC3135_RS13320) or (IMCC3135_RS33035 and IMCC3135_RS08530 and IMCC3135_RS13330 and IMCC3135_RS00820) or (IMCC3135_RS26505 and IMCC3135_RS28110 and IMCC3135_RS13165 and IMCC3135_RS14625 and IMCC3135_RS14720 and IMCC3135_RS20370)

34. nitrate-transporting ATPase (rxn05171_c0), EC 3.6.3.26, 7.3.2.e
   H2O [cytosol] + ATP [cytosol] + Nitrate [extracellular space] → ADP [cytosol] + Phosphate [cytosol] + H+ [cytosol] + Nitrate [cytosol]
   Genes: IMCC3135_RS29935

35. nitrate transport in via proton symport (rxn05627_c0)
   H+ [extracellular space] + Nitrate [extracellular space] ⇌ H+ [cytosol] + Nitrate [cytosol]
   Genes: IMCC3135_RS17750

36. cysteate transport via ABC system (rxn05599_c0)
   H2O [cytosol] + ATP [cytosol] + L-Cysteate [extracellular space] → ADP [cytosol] + Phosphate [cytosol] + H+ [cytosol] + L-Cysteate [cytosol]
   Genes: IMCC3135_RS00535

37. oligopeptide-transporting ATPase (rxn05537_c0), EC 3.6.3.23
   H2O [cytosol] + ATP [cytosol] + gly-asp-L [extracellular space] → ADP [cytosol] + Phosphate [cytosol] + H+ [cytosol] + gly-asp-L [cytosol]
   Genes: (IMCC3135_RS08550 and IMCC3135_RS29210 and IMCC3135_RS19670 and IMCC3135_RS30225) or (IMCC3135_RS14635 and IMCC3135_RS20355 and IMCC3135_RS31380 and IMCC3135_RS26495 and IMCC3135_RS28000) or (IMCC3135_RS19665 and IMCC3135_RS20350 and IMCC3135_RS30230 and IMCC3135_RS08545 and IMCC3135_RS13320) or (IMCC3135_RS33035 and IMCC3135_RS08530 and IMCC3135_RS13330 and IMCC3135_RS00820) or (IMCC3135_RS28110 and IMCC3135_RS26505 and IMCC3135_RS13165 and IMCC3135_RS14625 and IMCC3135_RS14720 and IMCC3135_RS20370)

38. MOPS transport via ABC system (rxn05620_c0)
   H2O [cytosol] + ATP [cytosol] + MOPS [extracellular space] → ADP [cytosol] + Phosphate [cytosol] + H+ [cytosol] + MOPS [cytosol]
   Genes: IMCC3135_RS00535

39. Dipeptide transport via ABC system (gly-pro-L) (rxn05538_c0), EC 3.A.1.5.-
   H2O [cytosol] + ATP [cytosol] + gly-pro-L [extracellular space] → ADP [cytosol] + Phosphate [cytosol] + H+ [cytosol] + gly-pro-L [cytosol]
   Genes: (IMCC3135_RS08550 and IMCC3135_RS19670 and IMCC3135_RS29210 and IMCC3135_RS30225) or (IMCC3135_RS14635 and IMCC3135_RS20355 and IMCC3135_RS31380 and IMCC3135_RS26495 and IMCC3135_RS28000) or (IMCC3135_RS19665 and IMCC3135_RS20350 and IMCC3135_RS30230 and IMCC3135_RS08545 and IMCC3135_RS13320) or (IMCC3135_RS33035 and IMCC3135_RS08530 and IMCC3135_RS13330 and IMCC3135_RS00820) or (IMCC3135_RS28110 and IMCC3135_RS26505 and IMCC3135_RS13165 and IMCC3135_RS14625 and IMCC3135_RS14720 and IMCC3135_RS20370)

40. sulfate transport in via proton symport (rxn05651_c0), EC 2.A.53.-.-
   Sulfate [extracellular space] + H+ [extracellular space] ⇌ Sulfate [cytosol] + H+ [cytosol]
   Genes: IMCC3135_RS12745 and IMCC3135_RS13595 and IMCC3135_RS26770

41. cytochrome-c oxidase (H+/e- = 2) (rxn10043_c0), EC 1.9.3.1
   0.5 O2 [cytosol] + 6 H+ [cytosol] + 2 Cytochrome c2+ [cytosol] ⇌ H2O [cytosol] + 4 H+ [extracellular space] + 2 Cytochrome c3+ [cytosol]
   Genes: IMCC3135_RS05140 and IMCC3135_RS05120 and IMCC3135_RS05125

42. D-ribose transport out via ABC system (rxn05644_c0), EC 3.A.1.2.-
   H2O [cytosol] + ATP [cytosol] + D-Ribose [cytosol] → ADP [cytosol] + Phosphate [cytosol] + H+ [cytosol] + D-Ribose [extracellular space]
   Genes: IMCC3135_RS03220 and IMCC3135_RS03225 and IMCC3135_RS08880 and IMCC3135_RS18705 and IMCC3135_RS28485 and IMCC3135_RS05970 and IMCC3135_RS09365 and IMCC3135_RS08885 and IMCC3135_RS08870 and IMCC3135_RS30915 and IMCC3135_RS03215 and IMCC3135_RS18710 and IMCC3135_RS05975 and IMCC3135_RS18700 and IMCC3135_RS33450 and IMCC3135_RS28490 and IMCC3135_RS02155 and IMCC3135_RS30910 and IMCC3135_RS15810 and IMCC3135_RS28060 and IMCC3135_RS02150 and IMCC3135_RS30825 and IMCC3135_RS30830 and IMCC3135_RS02145 and IMCC3135_RS15805

43. Gly-Leu ABC transporters (rxn12849_c0), EC 3.A.1.5.-
   H2O [cytosol] + ATP [cytosol] + Gly-Leu [extracellular space] → ADP [cytosol] + Phosphate [cytosol] + H+ [cytosol] + Gly-Leu [cytosol]
   Genes: (IMCC3135_RS08550 and IMCC3135_RS19670 and IMCC3135_RS29210 and IMCC3135_RS30225) or (IMCC3135_RS14635 and IMCC3135_RS20355 and IMCC3135_RS31380 and IMCC3135_RS26495 and IMCC3135_RS28000) or (IMCC3135_RS19665 and IMCC3135_RS20350 and IMCC3135_RS30230 and IMCC3135_RS08545 and IMCC3135_RS13320) or (IMCC3135_RS33035 and IMCC3135_RS13330 and IMCC3135_RS08530 and IMCC3135_RS00820) or (IMCC3135_RS26505 and IMCC3135_RS28110 and IMCC3135_RS13165 and IMCC3135_RS14625 and IMCC3135_RS14720 and IMCC3135_RS20370)

44. TYRt6 (rxn05301_c0), EC 2.A.3.1.-
   H+ [extracellular space] + L-Tyrosine [extracellular space] ⇌ H+ [cytosol] + L-Tyrosine [cytosol]
   Genes: IMCC3135_RS15165

45. ABC-type manganese permease complex (rxn05149_c0), EC 3.6.3.35, 3.A.1.15.-, 7.2.2.c
   H2O [cytosol] + ATP [cytosol] + Mn2+ [extracellular space] → ADP [cytosol] + Phosphate [cytosol] + Mn2+ [cytosol] + H+ [cytosol]
   Genes: IMCC3135_RS11955 and IMCC3135_RS11970 and IMCC3135_RS11960 and IMCC3135_RS11965

46. O2 transport via diffusion (rxn05468_c0)
   O2 [extracellular space] ⇌ O2 [cytosol]

47. Vitamin ABC transport (rxn05187_c0)
   H2O [cytosol] + ATP [cytosol] + Vitamin B12 [extracellular space] → ADP [cytosol] + Phosphate [cytosol] + H+ [cytosol] + Vitamin B12 [cytosol]
   Genes: IMCC3135_RS04135 and IMCC3135_RS08480 and IMCC3135_RS24040 and IMCC3135_RS04140 and IMCC3135_RS08485

48. choline transport via proton symport (rxn09692_c0)
   H+ [extracellular space] + Choline [extracellular space] ⇌ H+ [cytosol] + Choline [cytosol]
   Genes: IMCC3135_RS30220 and IMCC3135_RS04010 and IMCC3135_RS02440 and IMCC3135_RS17460 and IMCC3135_RS30955 and IMCC3135_RS10215 and IMCC3135_RS05660

49. Dipeptide transport via ABC system (gly-glu) (rxn05534_c0)
   H2O [cytosol] + ATP [cytosol] + gly-glu-L [extracellular space] → ADP [cytosol] + Phosphate [cytosol] + H+ [cytosol] + gly-glu-L [cytosol]
   Genes: (IMCC3135_RS08550 and IMCC3135_RS29210 and IMCC3135_RS19670 and IMCC3135_RS30225) or (IMCC3135_RS14635 and IMCC3135_RS20355 and IMCC3135_RS31380 and IMCC3135_RS26495 and IMCC3135_RS28000) or (IMCC3135_RS19665 and IMCC3135_RS20350 and IMCC3135_RS30230 and IMCC3135_RS08545 and IMCC3135_RS13320) or (IMCC3135_RS33035 and IMCC3135_RS08530 and IMCC3135_RS13330 and IMCC3135_RS00820) or (IMCC3135_RS26505 and IMCC3135_RS28110 and IMCC3135_RS13165 and IMCC3135_RS14625 and IMCC3135_RS14720 and IMCC3135_RS20370)

50. oligopeptide-transporting ATPase (rxn05540_c0), EC 3.6.3.23, 3.A.1.5.-
   H2O [cytosol] + ATP [cytosol] + Ala-Gln [extracellular space] → ADP [cytosol] + Phosphate [cytosol] + H+ [cytosol] + Ala-Gln [cytosol]
   Genes: (IMCC3135_RS08550 and IMCC3135_RS29210 and IMCC3135_RS19670 and IMCC3135_RS30225) or (IMCC3135_RS14635 and IMCC3135_RS20355 and IMCC3135_RS31380 and IMCC3135_RS26495 and IMCC3135_RS28000) or (IMCC3135_RS19665 and IMCC3135_RS20350 and IMCC3135_RS30230 and IMCC3135_RS08545 and IMCC3135_RS13320) or (IMCC3135_RS33035 and IMCC3135_RS13330 and IMCC3135_RS08530 and IMCC3135_RS00820) or (IMCC3135_RS26505 and IMCC3135_RS28110 and IMCC3135_RS13165 and IMCC3135_RS14625 and IMCC3135_RS14720 and IMCC3135_RS20370)

51. Dipeptide transport via ABC system (met-ala) (rxn05536_c0), EC 3.A.1.5.-
   H2O [cytosol] + ATP [cytosol] + met-L-ala-L [extracellular space] → ADP [cytosol] + Phosphate [cytosol] + H+ [cytosol] + met-L-ala-L [cytosol]
   Genes: (IMCC3135_RS08550 and IMCC3135_RS29210 and IMCC3135_RS19670 and IMCC3135_RS30225) or (IMCC3135_RS14635 and IMCC3135_RS20355 and IMCC3135_RS31380 and IMCC3135_RS26495 and IMCC3135_RS28000) or (IMCC3135_RS19665 and IMCC3135_RS20350 and IMCC3135_RS30230 and IMCC3135_RS08545 and IMCC3135_RS13320) or (IMCC3135_RS33035 and IMCC3135_RS13330 and IMCC3135_RS08530 and IMCC3135_RS00820) or (IMCC3135_RS26505 and IMCC3135_RS28110 and IMCC3135_RS13165 and IMCC3135_RS14625 and IMCC3135_RS14720 and IMCC3135_RS20370)

52. Dipeptide transport via ABC system (gly-asn) (rxn05546_c0), EC 3.A.1.5.-
   H2O [cytosol] + ATP [cytosol] + gly-asn-L [extracellular space] → ADP [cytosol] + Phosphate [cytosol] + H+ [cytosol] + gly-asn-L [cytosol]
   Genes: (IMCC3135_RS29210 and IMCC3135_RS08550 and IMCC3135_RS30225 and IMCC3135_RS19670) or (IMCC3135_RS14635 and IMCC3135_RS20355 and IMCC3135_RS31380 and IMCC3135_RS26495 and IMCC3135_RS28000) or (IMCC3135_RS19665 and IMCC3135_RS20350 and IMCC3135_RS30230 and IMCC3135_RS08545 and IMCC3135_RS13320) or (IMCC3135_RS33035 and IMCC3135_RS08530 and IMCC3135_RS13330 and IMCC3135_RS00820) or (IMCC3135_RS26505 and IMCC3135_RS28110 and IMCC3135_RS13165 and IMCC3135_RS14625 and IMCC3135_RS14720 and IMCC3135_RS20370)

53. Octadecanoate transport via proton symport (rxn10161_c0)
   H+ [extracellular space] + ocdca [extracellular space] ⇌ H+ [cytosol] + ocdca [cytosol]
   Genes: IMCC3135_RS23090

54. oligopeptide-transporting ATPase (rxn05543_c0), EC 3.6.3.23, 3.A.1.5.-
   H2O [cytosol] + ATP [cytosol] + Ala-His [extracellular space] → ADP [cytosol] + Phosphate [cytosol] + H+ [cytosol] + Ala-His [cytosol]
   Genes: (IMCC3135_RS08550 and IMCC3135_RS29210 and IMCC3135_RS19670 and IMCC3135_RS30225) or (IMCC3135_RS14635 and IMCC3135_RS20355 and IMCC3135_RS31380 and IMCC3135_RS26495 and IMCC3135_RS28000) or (IMCC3135_RS19665 and IMCC3135_RS20350 and IMCC3135_RS30230 and IMCC3135_RS08545 and IMCC3135_RS13320) or (IMCC3135_RS33035 and IMCC3135_RS08530 and IMCC3135_RS13330 and IMCC3135_RS00820) or (IMCC3135_RS28110 and IMCC3135_RS26505 and IMCC3135_RS13165 and IMCC3135_RS14625 and IMCC3135_RS14720 and IMCC3135_RS20370)

55. PHEt6 (rxn05306_c0), EC 2.A.3.1.-
   L-Phenylalanine [extracellular space] + H+ [extracellular space] ⇌ L-Phenylalanine [cytosol] + H+ [cytosol]
   Genes: IMCC3135_RS15165

56. CO2 transporter via diffusion (rxn05467_c0)
   CO2 [extracellular space] ⇌ CO2 [cytosol]

57. transport of 4-hydroxybenzyl alcohol [extraorganism-cytosol](passive) (rxn12376_c0)
   4-Hydroxy-benzylalcohol [cytosol] → 4-Hydroxy-benzylalcohol [extracellular space]

58. Copper transport via ABC system (rxn10481_c0)
   H2O [cytosol] + ATP [cytosol] + Cu2+ [extracellular space] → ADP [cytosol] + Phosphate [cytosol] + Cu2+ [cytosol] + H+ [cytosol]
   Genes: IMCC3135_RS29520 and IMCC3135_RS32900 and IMCC3135_RS16190 and IMCC3135_RS17665 and IMCC3135_RS33685

59. Copper-transporting ATPase (rxn05528_c0), EC 3.6.3.-, 3.6.3.4, 3.A.3.-.-
   H2O [cytosol] + ATP [cytosol] + Cu2+ [cytosol] → ADP [cytosol] + Phosphate [cytosol] + Cu2+ [extracellular space] + H+ [cytosol]
   Genes: IMCC3135_RS29520 and IMCC3135_RS32900 and IMCC3135_RS16190 and IMCC3135_RS17665 and IMCC3135_RS33685

60. Mg2+-importing ATPase (rxn10571_c0), EC 3.6.3.2, 7.2.2.m
   H2O [cytosol] + ATP [cytosol] + Mg [extracellular space] → ADP [cytosol] + Phosphate [cytosol] + H+ [cytosol] + Mg [cytosol]

61. magnesium transport in/out via permease (no H+) (rxn05616_c0), EC 1.A.35.-.-
   Mg [cytosol] ⇌ Mg [extracellular space]
   Genes: IMCC3135_RS00135

Genes: IMCC3135_RS29965, IMCC3135_RS25530, IMCC3135_RS02485, IMCC3135_RS10785, IMCC3135_RS07065, IMCC3135_RS26860, IMCC3135_RS19760, IMCC3135_RS19910, IMCC3135_RS09700, IMCC3135_RS04255, IMCC3135_RS09205, IMCC3135_RS28325, IMCC3135_RS00175, IMCC3135_RS14925, IMCC3135_RS26485, IMCC3135_RS23955, IMCC3135_RS19715, IMCC3135_RS29460, IMCC3135_RS14565, IMCC3135_RS18550, IMCC3135_RS31325, IMCC3135_RS18625, IMCC3135_RS09430, IMCC3135_RS13715, IMCC3135_RS15040, IMCC3135_RS25765, IMCC3135_RS19010, IMCC3135_RS05420, IMCC3135_RS17665, IMCC3135_RS33685, IMCC3135_RS16190, IMCC3135_RS32900, IMCC3135_RS08550, IMCC3135_RS29210, IMCC3135_RS19670, IMCC3135_RS30225, IMCC3135_RS14635, IMCC3135_RS20355, IMCC3135_RS31380, IMCC3135_RS26495, IMCC3135_RS28000, IMCC3135_RS19665, IMCC3135_RS20350, IMCC3135_RS30230, IMCC3135_RS08545, IMCC3135_RS13320, IMCC3135_RS33035, IMCC3135_RS08530, IMCC3135_RS13330, IMCC3135_RS00820, IMCC3135_RS26505, IMCC3135_RS28110, IMCC3135_RS13165, IMCC3135_RS14625, IMCC3135_RS14720, IMCC3135_RS20370, IMCC3135_RS23455, IMCC3135_RS29055, IMCC3135_RS29520, IMCC3135_RS17185, IMCC3135_RS03500, IMCC3135_RS31265, IMCC3135_RS00535, IMCC3135_RS27885, IMCC3135_RS27875, IMCC3135_RS27870, IMCC3135_RS27880, IMCC3135_RS25585, IMCC3135_RS25590, IMCC3135_RS13615, IMCC3135_RS11275, IMCC3135_RS28940, IMCC3135_RS10435, IMCC3135_RS28935, IMCC3135_RS25575, IMCC3135_RS25580, IMCC3135_RS23090, IMCC3135_RS23875, IMCC3135_RS26345, IMCC3135_RS07280, IMCC3135_RS04135, IMCC3135_RS08480, IMCC3135_RS24040, IMCC3135_RS04140, IMCC3135_RS08485, IMCC3135_RS03220, IMCC3135_RS03225, IMCC3135_RS08880, IMCC3135_RS18705, IMCC3135_RS28485, IMCC3135_RS05970, IMCC3135_RS09365, IMCC3135_RS08885, IMCC3135_RS08870, IMCC3135_RS30915, IMCC3135_RS03215, IMCC3135_RS18710, IMCC3135_RS05975, IMCC3135_RS18700, IMCC3135_RS33450, IMCC3135_RS28490, IMCC3135_RS02155, IMCC3135_RS30910, IMCC3135_RS15810, IMCC3135_RS28060, IMCC3135_RS02150, IMCC3135_RS30825, IMCC3135_RS30830, IMCC3135_RS02145, IMCC3135_RS15805, IMCC3135_RS15165, IMCC3135_RS23045, IMCC3135_RS28430, IMCC3135_RS22945, IMCC3135_RS02405, IMCC3135_RS17410, IMCC3135_RS00135, IMCC3135_RS29280, IMCC3135_RS29935, IMCC3135_RS17750, IMCC3135_RS12745, IMCC3135_RS13595, IMCC3135_RS26770, IMCC3135_RS05140, IMCC3135_RS05120, IMCC3135_RS05125, IMCC3135_RS11955, IMCC3135_RS11970, IMCC3135_RS11960, IMCC3135_RS11965, IMCC3135_RS30220, IMCC3135_RS04010, IMCC3135_RS02440, IMCC3135_RS17460, IMCC3135_RS30955, IMCC3135_RS10215, IMCC3135_RS05660